AGORA2 Enterococcus faecalis B 4 111: Butanoate metabolism
Organism: Enterococcus faecalis B 4 111
3 reactions and 2 genes.

- (S)-2-Acetolactate + H+ -> (R)-Acetoin + CO2 in the cytosol. acetolactate decarboxylase (EC 4.1.1.5), encoded by WOA_RS10670.
- (R)-Acetoin + CoA + NAD+ <-> Acetaldehyde + Acetyl-CoA + H+ + NADH in the cytosol. acetoin dehydrogenase complex (EC 2.3.1.190), no gene assigned.
- ATP + Butyrate <-> ADP + Butanoyl phosphate in the cytosol. Butyrate kinase, reversible (EC 2.7.2.7), encoded by WOA_RS12645.